Aminoacyl-tRNA biosynthesis in Arabidopsis thaliana
Subsystem of Model Exported from COBRA Toolbox (emilpaulitz/PCM), a genome-scale metabolic model of Arabidopsis thaliana. It holds 21 reactions and 15 genes.

reaction | equation | compartment | EC | gene rule | PMID
L-alanine:tRNA(Ala) ligase (AMP-forming) | Adenosine 5-triphosphate + L-Alanine + tRNA(Ala) -> Diphosphate, Pyrophosphate + Adenosine 5-monophosphate + L-Alanyl-tRNA | chloroplast | 6.1.1.7 | EMB1030 | -
L-Cysteine:tRNA(Cys) ligase (AMP-forming) | Adenosine 5-triphosphate + Cysteine + tRNA(Cys) <-> Diphosphate, Pyrophosphate + Adenosine 5-monophosphate + L-Cysteinyl-tRNA(Cys) | chloroplast | 6.1.1.16 | SYCO ARATH | -
L-Methionine:tRNAMet ligase (AMP-forming) | Adenosine 5-triphosphate + L-Methionine + tRNA(Met) <-> Diphosphate, Pyrophosphate + Adenosine 5-monophosphate + L-Methionyl-tRNA | chloroplast | 6.1.1.10 | OVA1 | -
L-Isoleucine:tRNA(Ile) ligase (AMP-forming) | Adenosine 5-triphosphate + L-Isoleucine + tRNA(Ile) <-> Diphosphate, Pyrophosphate + Adenosine 5-monophosphate + L-Isoleucyl-tRNA(Ile) | chloroplast | 6.1.1.5 | OVA2 | -
L-Valine:tRNAVal ligase (AMP-forming) | Adenosine 5-triphosphate + L-Valine + tRNA(Val) <-> Diphosphate, Pyrophosphate + Adenosine 5-monophosphate + L-Valyl-tRNA(Val) | chloroplast | 6.1.1.9 | EMB2247 | -
L-Tryptophan -tRNA(Trp) ligase (AMP-forming) | Adenosine 5-triphosphate + L-Tryptophan + tRNA(Trp) <-> Diphosphate, Pyrophosphate + Adenosine 5-monophosphate + L-Tryptophanyl-tRNA(Trp) | chloroplast | 6.1.1.2 | OVA4 | -
L-glutamine:tRNA(Gln) ligase (AMP-forming) | Adenosine 5-triphosphate + Glutamine + tRNA(Gln) <-> Diphosphate, Pyrophosphate + Adenosine 5-monophosphate + Glutaminyl-tRNA | chloroplast | 6.1.1.18 | - | -
L-histidine:tRNA(His) ligase (AMP-forming) | Adenosine 5-triphosphate + L-Histidine + tRNA(His) <-> Diphosphate, Pyrophosphate + Adenosine 5-monophosphate + L-Histidyl-tRNA(His) | chloroplast | 6.1.1.21 | - | -
L-leucine:tRNA(Leu) ligase (AMP-forming) | Adenosine 5-triphosphate + L-Leucine + tRNA(Leu) <-> Diphosphate, Pyrophosphate + Adenosine 5-monophosphate + L-Leucyl-tRNA | chloroplast | 6.1.1.4 | - | -
L-phenylalanine:tRNA(Ala) ligase (AMP-forming) | Adenosine 5-triphosphate + Phenylalanine + tRNA(Phe) <-> Diphosphate, Pyrophosphate + Adenosine 5-monophosphate + L-Phenylalanyl-tRNA(Phe) | chloroplast | 6.1.1.20 | - | -
L-threonine:tRNA(Thr) ligase (AMP-forming) | Adenosine 5-triphosphate + L-Threonine + tRNA(Thr) <-> Diphosphate, Pyrophosphate + Adenosine 5-monophosphate + L-Threonyl-tRNA(Thr) | chloroplast | 6.1.1.3 | - | -
L-arginine:tRNA(Arg) ligase (AMP-forming) | Adenosine 5-triphosphate + L-Arginine + tRNA(Arg) -> Diphosphate, Pyrophosphate + Adenosine 5-monophosphate + L-Arginyl-tRNA(Arg) | chloroplast | 6.1.1.19 | emb1027 | -
glycine:tRNA(Gly) ligase (AMP-forming) | Adenosine 5-triphosphate + Glycine + tRNA(Gly) -> Diphosphate, Pyrophosphate + Adenosine 5-monophosphate + Glycyl-tRNA(Gly) | chloroplast | 6.1.1.14 | EDD1 | -
L-serine:tRNA(Ser) ligase (AMP-forming) | Adenosine 5-triphosphate + Serine + tRNA(Ser) -> Diphosphate, Pyrophosphate + Adenosine 5-monophosphate + L-Seryl-tRNA(Ser) | chloroplast | 6.1.1.11 | SRS | -
L-lysine:tRNALys ligase (AMP-forming) | Adenosine 5-triphosphate + Lysine + tRNA(Lys) -> Diphosphate, Pyrophosphate + Adenosine 5-monophosphate + L-Lysyl-tRNA | chloroplast | 6.1.1.6 | OVA5 | -
L-asparagine:tRNA(Asn) ligase (AMP-forming) | Adenosine 5-triphosphate + L-Asparagine + tRNA(Asn) -> Diphosphate, Pyrophosphate + Adenosine 5-monophosphate + L-Asparaginyl-tRNA(Asn) | chloroplast | 6.1.1.22 | NS1 | -
L-aspartate:tRNA(Asp) ligase (AMP-forming) | Adenosine 5-triphosphate + Aspartate + tRNA(Asp) -> Diphosphate, Pyrophosphate + Adenosine 5-monophosphate + L-Aspartyl-tRNA(Asp) | chloroplast | 6.1.1.12, 6.1.1.23 | AT4G33760 | -
L-tyrosine:tRNA(Tyr) ligase (AMP-forming) | Adenosine 5-triphosphate + L-Tyrosine + tRNA(Tyr) -> Diphosphate, Pyrophosphate + Adenosine 5-monophosphate + L-Tyrosyl-tRNA(Tyr) | chloroplast | 6.1.1.1 | EMB2768 | -
L-proline:tRNA(Pro) ligase (AMP-forming) | Adenosine 5-triphosphate + L-Proline + tRNA(Pro) -> Diphosphate, Pyrophosphate + Adenosine 5-monophosphate + L-Prolyl-tRNA(Pro) | chloroplast | 6.1.1.15 | OVA6 | -
L-glutamate:tRNA(Gln) ligase (AMP-forming) | Adenosine 5-triphosphate + Glutamate + tRNA(Gln) -> Diphosphate, Pyrophosphate + Adenosine 5-monophosphate + L-Glutamyl-tRNA(Gln) | chloroplast | 6.1.1.24 | - | -
Glu-tRNA(Gln):L-glutamine amido-ligase (ADP-forming) | H2O, water + Adenosine 5-triphosphate + Glutamine + L-Glutamyl-tRNA(Gln) -> Adenosine 5-diphosphate + Orthophosphate + Glutamate + H+, proton + Glutaminyl-tRNA | chloroplast | 6.3.5.7 | AT3G25660 | -